One subsystem of SRR9220337.asm1 (Gibbons-Lab/2021_microbiome_course_data), a genome-scale metabolic model of an organism or community that the file does not name: 11 reactions and 4 genes.
The model file names no subsystems; reactions are grouped by the subsystem or pathway that their identifiers have in BiGG, VMH, KEGG or MetaCyc, so a group may be only a fragment of its pathway.

- H+ + 2 NADPH + 2 4 6 Trinitrotoluene => 4 Hydroxylamino 2 6 dinitrotoluene + H2O + 2 NADP+ in the cytosol. TNT nitroreductase 4 Hydroxylamino 2 6 dinitrotoluene, encoded by k141_693_73.
- 4 Hydroxylamino 2 6 dinitrotoluene + 2 4 6 trinitrotoluene Meisenheimer dihydride complex => N N bis 3 5 dinitrotolyl amine + H2O + Nitrite in the cytosol. 2 4 6 dinitrotoluene meisenheimer dihydrideTNT derived hydroxylamines condensation, spontaneous (no gene).
- N N bis 3 5 dinitrotolyl amine [cytosol] + H+ [periplasm] => N N bis 3 5 dinitrotolyl amine [extracellular space] + H+ [cytosol]. N N bis 3 5 dinitrotolyl  amine extrusion pump, encoded by k141_344_10 and k141_578_90.
- H+ + 2 NADH + 2 4 6 Trinitrotoluene => 4 Hydroxylamino 2 6 dinitrotoluene + H2O + 2 NAD+ in the cytosol. TNT nitroreductase 4 Hydroxylamino 2 6 dinitrotoluene, encoded by k141_407_5 or k141_693_73.
- H+ + 2 NADPH + 2 4 6 Trinitrotoluene => 2 Hydroxylamino 4 6 dinitrotoluene + H2O + 2 NADP+ in the cytosol. TNT nitroreductase 2 Hydroxylamino 4 6 dinitrotoluene, encoded by k141_693_73.
- 2 Hydroxylamino 4 6 dinitrotoluene + 2 4 6 trinitrotoluene Meisenheimer dihydride complex => N 2 methyl 3 5 dinitrophenyl 4 methyl 3 5 dinitroaniline + H2O + Nitrite in the cytosol. 2 4 6 dinitrotoluene meisenheimer dihydrideTNT derived hydroxylamines condensation, spontaneous (no gene).
- N 2 methyl 3 5 dinitrophenyl 4 methyl 3 5 dinitroaniline [cytosol] + H+ [periplasm] => N 2 methyl 3 5 dinitrophenyl 4 methyl 3 5 dinitroaniline [extracellular space] + H+ [cytosol]. N  2 methyl 3 5 dinitrophenyl  4 methyl 3 5 dinitroaniline extrusion pump, encoded by k141_344_10 and k141_578_90.
- H+ + 2 NADH + 2 4 6 Trinitrotoluene => 2 Hydroxylamino 4 6 dinitrotoluene + H2O + 2 NAD+ in the cytosol. TNT nitroreductase 2 Hydroxylamino 4 6 dinitrotoluene, encoded by k141_693_73.
- H+ + NADPH + 2 2 4 6 Trinitrotoluene => NADP+ + 2 2 4 6 Trinitrotoluene Meisenheimer monohydride complex in the cytosol. TNT nitroreductase Meisenheimer monohydride complex forming, encoded by k141_693_73.
- H+ + NADPH + 2 2 4 6 Trinitrotoluene Meisenheimer monohydride complex => NADP+ + 2 2 4 6 trinitrotoluene Meisenheimer dihydride complex in the cytosol. TNT nitroreductase Meisenheimer dihydride complex forming, encoded by k141_693_73.
- H+ [periplasm] + 2 4 6 Trinitrotoluene [cytosol] => H+ [cytosol] + 2 4 6 Trinitrotoluene [extracellular space]. 2 4 6 trinitrotoluene extrusion pump, encoded by k141_344_10 and k141_578_90.

Genes: k141_344_10, k141_578_90, k141_693_73, k141_407_5

Subsystem: Xenobiotic tolerance